One subsystem of MD2 (SystemsBioinformatics/pub-data), a genome-scale metabolic model of Pseudomonas putida KT2440: 10 reactions and 9 genes.

reaction | equation | compartment | EC | gene rule | PMID
Isoleucyl-tRNA synthetase | ATP + L-Isoleucine + TRNA(Ile) => AMP + L-Isoleucyl-tRNA(Ile) + Diphosphate | cytosol | 6.1.1.5 | PP_0603 | -
3-isopropylmalate dehydrogenase | 3-Carboxy-2-hydroxy-4-methylpentanoate + NAD+ <=> 3-Carboxy-4-methyl-2-oxopentanoate + H+ + NADH | cytosol | 1.1.1.85 | PP_1988 | -
3-isopropylmalate dehydratase | 3-Carboxy-2-hydroxy-4-methylpentanoate <=> 2-Isopropylmaleate + H2O | cytosol | 4.2.1.33 | PP_1986 and PP_1985 | -
2-isopropylmalate hydratase | 2-Isopropylmaleate + H2O <=> 3-Carboxy-3-hydroxy-4-methylpentanoate | cytosol | 4.2.1.33 | PP_1986 and PP_1985 | -
2-isopropylmalate synthase | 3-Methyl-2-oxobutanoate + Acetyl-CoA + H2O => 3-Carboxy-3-hydroxy-4-methylpentanoate + CoA + H+ | cytosol | 2.3.3.13 | PP_1025 | -
Ketol-acid reductoisomerase (2,3-dihydroxy-3-methylbutanoate) | (R)-2,3-Dihydroxy-3-methylbutanoate + NADP+ <=> (S)-2-Acetolactate + H+ + NADPH | cytosol | 1.1.1.383, 1.1.1.86 | PP_4678 | -
Ketol-acid reductoisomerase (2-Acetolactate) | (S)-2-Aceto-2-hydroxybutanoate + H+ + NADPH <=> (R)-2,3-Dihydroxy-3-methylpentanoate + NADP+ | cytosol | 1.1.1.86 | PP_4678 | -
Dihydroxy-acid dehydratase (2,3-dihydroxy-3-methylpentanoate) | (R)-2,3-Dihydroxy-3-methylpentanoate => (S)-3-Methyl-2-oxopentanoate + H2O | cytosol | 4.2.1.9 | PP_5128 | -
Leucyl-tRNA synthetase | ATP + L-Leucine + TRNA(Leu) => AMP + L-Leucyl-tRNA(Leu) + Diphosphate | cytosol | 6.1.1.4 | PP_4794 | -
Valyl-tRNA synthetase | ATP + TRNA(Val) + L-Valine => AMP + Diphosphate + L-Valyl-tRNA(Val) | cytosol | 6.1.1.9 | PP_0977 | -

Subsystem: Valine, Leucine, and Isoleucine Metabolism